Path2Models BMID000000140780: Novobiocin biosynthesis
Organism: Corynebacterium pseudotuberculosis (strain FRC41)
2 reactions and 5 genes.
The model assigns no subsystems; reactions are grouped by the KEGG pathway of their KEGG reaction, so a group may be only a fragment of its pathway. Arrows are two-way because the pipeline did not curate directions.

reaction | equation | compartment | EC | gene rule | PMID
L-tyrosine:2-oxoglutarate aminotransferase | 2-oxoglutarate + L-tyrosine zwitterion <-> 3-(4-hydroxyphenyl)pyruvate + L-glutamate | intracellular | 2.6.1.1, 2.6.1.5, 2.6.1.57, 2.6.1.9 | cpfrc_00122 or cpfrc_01364 or cpfrc_01499 | -
Prephenate:NAD+ oxidoreductase(decarboxylating) | prephenate + NAD(+) <-> NADH(2-) + CO(2) + 3-(4-hydroxyphenyl)pyruvate | intracellular | 1.3.1.12, 1.3.1.43, 1.3.1.52 | cpfrc_00134 or MetaCyc_GH5Y_142_MONOMER | -